One subsystem of EMBL GEMs Lactobacillus iners DSM 13335, a genome-scale metabolic model of Lactobacillus iners DSM 13335: 3 reactions and 2 genes.
The model file names no subsystems; reactions are grouped by the subsystem or pathway that their identifiers have in BiGG, VMH, KEGG or MetaCyc, so a group may be only a fragment of its pathway.

- H2O + N-Succinyl-LL-2,6-diaminoheptanedioate => LL-2,6-Diaminoheptanedioate + Succinate in the cytosol. Succinyl-diaminopimelate desuccinylase (EC 3.5.1.18), encoded by WP_006728844.1 or WP_010221766.1.
- 2-Oxoglutarate + N-Succinyl-LL-2,6-diaminoheptanedioate <=> L-Glutamate + N-Succinyl-2-L-amino-6-oxoheptanedioate in the cytosol. Succinyldiaminopimelate transaminase (EC 2.6.1.17), no gene assigned.
- H2O + Succinyl-CoA + 2,3,4,5-Tetrahydrodipicolinate => CoA + N-Succinyl-2-L-amino-6-oxoheptanedioate in the cytosol. Tetrahydrodipicolinate succinylase (EC 2.3.1.117), no gene assigned.

Genes: WP_006728844.1, WP_010221766.1

Subsystem: Threonine and Lysine Metabolism